ecModel (SysBioChalmers/EnzymeConstrained_humanModels): Pool reactions (part 1 of 3)
Organism: Homo sapiens
67 reactions and 19 genes.

- 0.5 fatty acid-chylomicron pool + 0.5 fatty acid-VLDL pool → fatty acid-uptake pool in the extracellular. HMR_0011, no gene assigned.
- fatty acid-uptake pool → 0.0001 (10Z)-heptadecenoic acid + 0.0001 (11Z,14Z)-eicosadienoic acid + 0.0001 (11Z,14Z,17Z)-eicosatrienoic acid + 0.0001 (13Z)-eicosenoic acid + 0.0001 (13Z)-octadecenoic acid + 0.0001 (13Z,16Z)-docosadienoic acid + 0.0001 (4Z,7Z,10Z,13Z,16Z)-DPA + 0.0001 (6Z,9Z)-octadecadienoic acid + 0.0001 (6Z,9Z,12Z,15Z,18Z)-TPA + 0.0001 (6Z,9Z,12Z,15Z,18Z,21Z)-THA + 0.0001 (7Z)-octadecenoic acid + 0.0001 (7Z)-tetradecenoic acid + 0.0001 (9E)-tetradecenoic acid + 0.0001 (9Z,12Z,15Z,18Z)-TTA + 0.0001 (9Z,12Z,15Z,18Z,21Z)-TPA + 0.0001 10,13,16,19-docosatetraenoic acid + 0.0001 10,13,16-docosatriynoic acid + 0.0001 12,15,18,21-tetracosatetraenoic acid + 0.0001 13,16,19-docosatrienoic acid + 0.0001 7-palmitoleic acid + 0.0001 8,11-eicosadienoic acid + 0.0001 9-eicosenoic acid + 0.0001 9-heptadecylenic acid + 0.0001 adrenic acid + 0.0082 arachidonate + 0.0001 behenic acid + 0.0001 cerotic acid + 0.0001 cis-cetoleic acid + 0.0001 cis-erucic acid + 0.0001 cis-gondoic acid + 0.0001 cis-vaccenic acid + 0.0041 DHA + 0.002 dihomo-gamma-linolenate + 0.0001 DPA + 0.0001 eicosanoate + 0.0001 elaidate + 0.001 EPA + 0.0001 gamma-linolenate + 0.0001 henicosanoic acid + 0.0001 lauric acid + 0.0001 lignocerate + 0.1535 linoleate + 0.0092 linolenate + 0.0001 margaric acid + 0.0001 mead acid + 0.0338 myristic acid + 0.0001 nervonic acid + 0.0001 nonadecylic acid + 0.3837 oleate + 0.0001 omega-3-arachidonic acid + 0.3015 palmitate + 0.0522 palmitolate + 0.0001 pentadecylic acid + 0.0001 physeteric acid + 0.046 stearate + 0.0001 stearidonic acid + 0.0001 tricosanoic acid + 0.0001 tridecylic acid + 0.0001 ximenic acid in the extracellular. HMR_0012, no gene assigned.
- 2 bile-PC pool + PC-LD pool + PE-LD pool → phospholipids extracellular pool in the extracellular. HMR_0477, no gene assigned.
- fatty acid-LD-TG1 pool (liver tissue) → 0.0001 (10Z)-heptadecenoic acid + 0.0001 (11Z,14Z)-eicosadienoic acid + 0.0001 (11Z,14Z,17Z)-eicosatrienoic acid + 0.0001 (13Z)-eicosenoic acid + 0.0001 (13Z)-octadecenoic acid + 0.0001 (13Z,16Z)-docosadienoic acid + 0.0001 (4Z,7Z,10Z,13Z,16Z)-DPA + 0.0001 (6Z,9Z)-octadecadienoic acid + 0.0001 (6Z,9Z,12Z,15Z,18Z)-TPA + 0.0001 (6Z,9Z,12Z,15Z,18Z,21Z)-THA + 0.0001 (7Z)-octadecenoic acid + 0.0001 (7Z)-tetradecenoic acid + 0.0001 (9E)-tetradecenoic acid + 0.0001 (9Z,12Z,15Z,18Z)-TTA + 0.0001 (9Z,12Z,15Z,18Z,21Z)-TPA + 0.0001 10,13,16,19-docosatetraenoic acid + 0.0001 10,13,16-docosatriynoic acid + 0.0001 12,15,18,21-tetracosatetraenoic acid + 0.0001 13,16,19-docosatrienoic acid + 0.0001 7-palmitoleic acid + 0.0001 8,11-eicosadienoic acid + 0.0001 9-eicosenoic acid + 0.0001 9-heptadecylenic acid + 0.0001 adrenic acid + 0.0024 arachidonate + 0.0001 behenic acid + 0.0001 cerotic acid + 0.0001 cis-cetoleic acid + 0.0001 cis-erucic acid + 0.0001 cis-gondoic acid + 0.0208 cis-vaccenic acid + 0.0005 DHA + 0.0013 dihomo-gamma-linolenate + 0.0017 DPA + 0.0001 eicosanoate + 0.0001 elaidate + 0.0013 EPA + 0.0048 gamma-linolenate + 0.0001 henicosanoic acid + 0.0001 lauric acid + 0.0001 lignocerate + 0.0741 linoleate + 0.0037 linolenate + 0.0001 margaric acid + 0.0001 mead acid + 0.0096 myristic acid + 0.0001 nervonic acid + 0.0001 nonadecylic acid + 0.122 oleate + 0.0001 omega-3-arachidonic acid + 0.64 palmitate + 0.0286 palmitolate + 0.0001 pentadecylic acid + 0.0001 physeteric acid + 0.082 stearate + 0.0028 stearidonic acid + 0.0001 tricosanoic acid + 0.0001 tridecylic acid + 0.0001 ximenic acid in the cytosol. HMR_0685, no gene assigned.
- 0.0005 (10Z)-heptadecenoic acid + 0.0005 (11Z,14Z)-eicosadienoic acid + 0.0005 (11Z,14Z,17Z)-eicosatrienoic acid + 0.0005 (13Z)-eicosenoic acid + 0.0005 (13Z)-octadecenoic acid + 0.0005 (13Z,16Z)-docosadienoic acid + 0.0039 (4Z,7Z,10Z,13Z,16Z)-DPA + 0.0005 (6Z,9Z)-octadecadienoic acid + 0.0005 (6Z,9Z,12Z,15Z,18Z)-TPA + 0.0005 (6Z,9Z,12Z,15Z,18Z,21Z)-THA + 0.0005 (7Z)-octadecenoic acid + 0.0005 (7Z)-tetradecenoic acid + 0.0005 (9E)-tetradecenoic acid + 0.0005 (9Z,12Z,15Z,18Z)-TTA + 0.0005 (9Z,12Z,15Z,18Z,21Z)-TPA + 0.0005 10,13,16,19-docosatetraenoic acid + 0.0005 10,13,16-docosatriynoic acid + 0.0005 12,15,18,21-tetracosatetraenoic acid + 0.0005 13,16,19-docosatrienoic acid + 0.0005 7-palmitoleic acid + 0.0005 8,11-eicosadienoic acid + 0.0005 9-eicosenoic acid + 0.0005 9-heptadecylenic acid + 0.0011 adrenic acid + 0.0709 arachidonate + 0.0005 behenic acid + 0.0005 cerotic acid + 0.0005 cis-cetoleic acid + 0.0005 cis-erucic acid + 0.0005 cis-gondoic acid + 0.0271 cis-vaccenic acid + 0.0252 DHA + 0.0228 dihomo-gamma-linolenate + 0.0056 DPA + 0.0005 eicosanoate + 0.0005 elaidate + 0.0109 EPA + 0.0036 gamma-linolenate + 0.0005 henicosanoic acid + 0.0005 lauric acid + 0.0005 lignocerate + 0.2479 linoleate + 0.0047 linolenate + 0.0005 margaric acid + 0.0005 mead acid + 0.0054 myristic acid + 0.0005 nervonic acid + 0.0005 nonadecylic acid + 0.1143 oleate + 0.0178 omega-3-arachidonic acid + 0.2781 palmitate + 0.0105 palmitolate + 0.0005 pentadecylic acid + 0.0005 physeteric acid + 0.1271 stearate + 0.0026 stearidonic acid + 0.0005 tricosanoic acid + 0.0005 tridecylic acid + 0.0005 ximenic acid → fatty acid-LD-PC pool (liver tissue) in the cytosol. (reversible), no gene assigned.
- fatty acid-LD-PC pool (liver tissue) → 0.0005 (10Z)-heptadecenoic acid + 0.0005 (11Z,14Z)-eicosadienoic acid + 0.0005 (11Z,14Z,17Z)-eicosatrienoic acid + 0.0005 (13Z)-eicosenoic acid + 0.0005 (13Z)-octadecenoic acid + 0.0005 (13Z,16Z)-docosadienoic acid + 0.0039 (4Z,7Z,10Z,13Z,16Z)-DPA + 0.0005 (6Z,9Z)-octadecadienoic acid + 0.0005 (6Z,9Z,12Z,15Z,18Z)-TPA + 0.0005 (6Z,9Z,12Z,15Z,18Z,21Z)-THA + 0.0005 (7Z)-octadecenoic acid + 0.0005 (7Z)-tetradecenoic acid + 0.0005 (9E)-tetradecenoic acid + 0.0005 (9Z,12Z,15Z,18Z)-TTA + 0.0005 (9Z,12Z,15Z,18Z,21Z)-TPA + 0.0005 10,13,16,19-docosatetraenoic acid + 0.0005 10,13,16-docosatriynoic acid + 0.0005 12,15,18,21-tetracosatetraenoic acid + 0.0005 13,16,19-docosatrienoic acid + 0.0005 7-palmitoleic acid + 0.0005 8,11-eicosadienoic acid + 0.0005 9-eicosenoic acid + 0.0005 9-heptadecylenic acid + 0.0011 adrenic acid + 0.0709 arachidonate + 0.0005 behenic acid + 0.0005 cerotic acid + 0.0005 cis-cetoleic acid + 0.0005 cis-erucic acid + 0.0005 cis-gondoic acid + 0.0271 cis-vaccenic acid + 0.0252 DHA + 0.0228 dihomo-gamma-linolenate + 0.0056 DPA + 0.0005 eicosanoate + 0.0005 elaidate + 0.0109 EPA + 0.0036 gamma-linolenate + 0.0005 henicosanoic acid + 0.0005 lauric acid + 0.0005 lignocerate + 0.2479 linoleate + 0.0047 linolenate + 0.0005 margaric acid + 0.0005 mead acid + 0.0054 myristic acid + 0.0005 nervonic acid + 0.0005 nonadecylic acid + 0.1143 oleate + 0.0178 omega-3-arachidonic acid + 0.2781 palmitate + 0.0105 palmitolate + 0.0005 pentadecylic acid + 0.0005 physeteric acid + 0.1271 stearate + 0.0026 stearidonic acid + 0.0005 tricosanoic acid + 0.0005 tridecylic acid + 0.0005 ximenic acid in the cytosol. HMR_0688, no gene assigned.
- 0.002 (10Z)-heptadecenoic acid + 0.002 (11Z,14Z)-eicosadienoic acid + 0.002 (11Z,14Z,17Z)-eicosatrienoic acid + 0.002 (13Z)-eicosenoic acid + 0.002 (13Z)-octadecenoic acid + 0.002 (13Z,16Z)-docosadienoic acid + 0.002 (4Z,7Z,10Z,13Z,16Z)-DPA + 0.002 (6Z,9Z)-octadecadienoic acid + 0.002 (6Z,9Z,12Z,15Z,18Z)-TPA + 0.002 (6Z,9Z,12Z,15Z,18Z,21Z)-THA + 0.002 (7Z)-octadecenoic acid + 0.002 (7Z)-tetradecenoic acid + 0.002 (9E)-tetradecenoic acid + 0.002 (9Z,12Z,15Z,18Z)-TTA + 0.002 (9Z,12Z,15Z,18Z,21Z)-TPA + 0.002 10,13,16,19-docosatetraenoic acid + 0.002 10,13,16-docosatriynoic acid + 0.002 12,15,18,21-tetracosatetraenoic acid + 0.002 13,16,19-docosatrienoic acid + 0.002 7-palmitoleic acid + 0.002 8,11-eicosadienoic acid + 0.002 9-eicosenoic acid + 0.002 9-heptadecylenic acid + 0.002 adrenic acid + 0.0136 arachidonate + 0.002 behenic acid + 0.002 cerotic acid + 0.002 cis-cetoleic acid + 0.002 cis-erucic acid + 0.002 cis-gondoic acid + 0.0453 cis-vaccenic acid + 0.003 DHA + 0.002 dihomo-gamma-linolenate + 0.002 DPA + 0.002 eicosanoate + 0.002 elaidate + 0.0068 EPA + 0.002 gamma-linolenate + 0.002 henicosanoic acid + 0.002 lauric acid + 0.002 lignocerate + 0.025 linoleate + 0.0075 linolenate + 0.002 margaric acid + 0.002 mead acid + 0.011 myristic acid + 0.002 nervonic acid + 0.002 nonadecylic acid + 0.061 oleate + 0.002 omega-3-arachidonic acid + 0.557 palmitate + 0.0358 palmitolate + 0.002 pentadecylic acid + 0.002 physeteric acid + 0.138 stearate + 0.002 stearidonic acid + 0.002 tricosanoic acid + 0.002 tridecylic acid + 0.002 ximenic acid → fatty acid-LD-SM pool (liver tissue) in the cytosol. (reversible), no gene assigned.
- fatty acid-LD-SM pool (liver tissue) → 0.002 (10Z)-heptadecenoic acid + 0.002 (11Z,14Z)-eicosadienoic acid + 0.002 (11Z,14Z,17Z)-eicosatrienoic acid + 0.002 (13Z)-eicosenoic acid + 0.002 (13Z)-octadecenoic acid + 0.002 (13Z,16Z)-docosadienoic acid + 0.002 (4Z,7Z,10Z,13Z,16Z)-DPA + 0.002 (6Z,9Z)-octadecadienoic acid + 0.002 (6Z,9Z,12Z,15Z,18Z)-TPA + 0.002 (6Z,9Z,12Z,15Z,18Z,21Z)-THA + 0.002 (7Z)-octadecenoic acid + 0.002 (7Z)-tetradecenoic acid + 0.002 (9E)-tetradecenoic acid + 0.002 (9Z,12Z,15Z,18Z)-TTA + 0.002 (9Z,12Z,15Z,18Z,21Z)-TPA + 0.002 10,13,16,19-docosatetraenoic acid + 0.002 10,13,16-docosatriynoic acid + 0.002 12,15,18,21-tetracosatetraenoic acid + 0.002 13,16,19-docosatrienoic acid + 0.002 7-palmitoleic acid + 0.002 8,11-eicosadienoic acid + 0.002 9-eicosenoic acid + 0.002 9-heptadecylenic acid + 0.002 adrenic acid + 0.0136 arachidonate + 0.002 behenic acid + 0.002 cerotic acid + 0.002 cis-cetoleic acid + 0.002 cis-erucic acid + 0.002 cis-gondoic acid + 0.0453 cis-vaccenic acid + 0.003 DHA + 0.002 dihomo-gamma-linolenate + 0.002 DPA + 0.002 eicosanoate + 0.002 elaidate + 0.0068 EPA + 0.002 gamma-linolenate + 0.002 henicosanoic acid + 0.002 lauric acid + 0.002 lignocerate + 0.025 linoleate + 0.0075 linolenate + 0.002 margaric acid + 0.002 mead acid + 0.011 myristic acid + 0.002 nervonic acid + 0.002 nonadecylic acid + 0.061 oleate + 0.002 omega-3-arachidonic acid + 0.557 palmitate + 0.0358 palmitolate + 0.002 pentadecylic acid + 0.002 physeteric acid + 0.138 stearate + 0.002 stearidonic acid + 0.002 tricosanoic acid + 0.002 tridecylic acid + 0.002 ximenic acid in the cytosol. HMR_0692, no gene assigned.
- 0.0004 (10Z)-heptadecenoic acid + 0.0004 (11Z,14Z)-eicosadienoic acid + 0.0004 (11Z,14Z,17Z)-eicosatrienoic acid + 0.0004 (13Z)-eicosenoic acid + 0.0004 (13Z)-octadecenoic acid + 0.0004 (13Z,16Z)-docosadienoic acid + 0.0038 (4Z,7Z,10Z,13Z,16Z)-DPA + 0.0004 (6Z,9Z)-octadecadienoic acid + 0.0004 (6Z,9Z,12Z,15Z,18Z)-TPA + 0.0004 (6Z,9Z,12Z,15Z,18Z,21Z)-THA + 0.0004 (7Z)-octadecenoic acid + 0.0004 (7Z)-tetradecenoic acid + 0.0004 (9E)-tetradecenoic acid + 0.0004 (9Z,12Z,15Z,18Z)-TTA + 0.0004 (9Z,12Z,15Z,18Z,21Z)-TPA + 0.0004 10,13,16,19-docosatetraenoic acid + 0.0004 10,13,16-docosatriynoic acid + 0.0004 12,15,18,21-tetracosatetraenoic acid + 0.0004 13,16,19-docosatrienoic acid + 0.0004 7-palmitoleic acid + 0.0004 8,11-eicosadienoic acid + 0.0004 9-eicosenoic acid + 0.0004 9-heptadecylenic acid + 0.0014 adrenic acid + 0.1083 arachidonate + 0.0004 behenic acid + 0.0004 cerotic acid + 0.0004 cis-cetoleic acid + 0.0004 cis-erucic acid + 0.0004 cis-gondoic acid + 0.025 cis-vaccenic acid + 0.0278 DHA + 0.0215 dihomo-gamma-linolenate + 0.0059 DPA + 0.0004 eicosanoate + 0.0004 elaidate + 0.0116 EPA + 0.0029 gamma-linolenate + 0.0004 henicosanoic acid + 0.0004 lauric acid + 0.0004 lignocerate + 0.1915 linoleate + 0.0084 linolenate + 0.0004 margaric acid + 0.0004 mead acid + 0.0133 myristic acid + 0.0004 nervonic acid + 0.0004 nonadecylic acid + 0.1545 oleate + 0.0115 omega-3-arachidonic acid + 0.222 palmitate + 0.0219 palmitolate + 0.0004 pentadecylic acid + 0.0004 physeteric acid + 0.1498 stearate + 0.0025 stearidonic acid + 0.0004 tricosanoic acid + 0.0004 tridecylic acid + 0.0004 ximenic acid → fatty acid pool in the cytosol. Fatty acid pool formation and breakdown (reversible), no gene assigned.
- 0.19 1,2-diacylglycerol-LD-TAG pool + 0.0014 1-acyl-PE pool + 0.0024 1-radyl-2-acyl-sn-glycero-3-phosphocholine + 0.0006 2-lysolecithin pool + 0.005 cholesterol + 0.34 cholesterol-ester pool + 0.0008 O-1-alk-1-enyl-2-acyl-sn-glycero-3-phosphoethanolamine + 0.0092 PC-LD pool + 0.0034 PE-LD pool + 0.0016 PI pool + 0.0002 PS-LD pool + 0.0004 SM pool + 0.44 TAG-LD pool + 0.005 fatty acid pool → lipid droplet in the cytosol. HMR_0031, encoded by PLIN3 or FITM1 or PLIN2 or PLIN1 or PLIN4 or BSCL2 or CIDEA or FITM2.
- lipid droplet → pmet_HMR_0032 in the cytosol. (arm), encoded by PRKACA or PRKACB or PRKACG or FABP4 or PPP1CA or PPP1CC or PPP1CB.
- 0.00050186 prot_P17612 [extracellular] + pmet_HMR_0032 [cytosol] → 0.19 1,2-diacylglycerol-LD-TAG pool [cytosol] + 0.0014 1-acyl-PE pool [cytosol] + 0.0024 1-radyl-2-acyl-sn-glycero-3-phosphocholine [cytosol] + 0.0006 2-lysolecithin pool [cytosol] + 0.005 cholesterol [cytosol] + 0.34 cholesterol-ester pool [cytosol] + 0.0008 O-1-alk-1-enyl-2-acyl-sn-glycero-3-phosphoethanolamine [cytosol] + 0.0092 PC-LD pool [cytosol] + 0.0034 PE-LD pool [cytosol] + 0.0016 PI pool [cytosol] + 0.0002 PS-LD pool [cytosol] + 0.0004 SM pool [cytosol] + 0.44 TAG-LD pool [cytosol] + 0.005 fatty acid pool [cytosol]. (No1), encoded by PRKACA.
- fatty acid pool → 0.0004 (10Z)-heptadecenoic acid + 0.0004 (11Z,14Z)-eicosadienoic acid + 0.0004 (11Z,14Z,17Z)-eicosatrienoic acid + 0.0004 (13Z)-eicosenoic acid + 0.0004 (13Z)-octadecenoic acid + 0.0004 (13Z,16Z)-docosadienoic acid + 0.0038 (4Z,7Z,10Z,13Z,16Z)-DPA + 0.0004 (6Z,9Z)-octadecadienoic acid + 0.0004 (6Z,9Z,12Z,15Z,18Z)-TPA + 0.0004 (6Z,9Z,12Z,15Z,18Z,21Z)-THA + 0.0004 (7Z)-octadecenoic acid + 0.0004 (7Z)-tetradecenoic acid + 0.0004 (9E)-tetradecenoic acid + 0.0004 (9Z,12Z,15Z,18Z)-TTA + 0.0004 (9Z,12Z,15Z,18Z,21Z)-TPA + 0.0004 10,13,16,19-docosatetraenoic acid + 0.0004 10,13,16-docosatriynoic acid + 0.0004 12,15,18,21-tetracosatetraenoic acid + 0.0004 13,16,19-docosatrienoic acid + 0.0004 7-palmitoleic acid + 0.0004 8,11-eicosadienoic acid + 0.0004 9-eicosenoic acid + 0.0004 9-heptadecylenic acid + 0.0014 adrenic acid + 0.1083 arachidonate + 0.0004 behenic acid + 0.0004 cerotic acid + 0.0004 cis-cetoleic acid + 0.0004 cis-erucic acid + 0.0004 cis-gondoic acid + 0.025 cis-vaccenic acid + 0.0278 DHA + 0.0215 dihomo-gamma-linolenate + 0.0059 DPA + 0.0004 eicosanoate + 0.0004 elaidate + 0.0116 EPA + 0.0029 gamma-linolenate + 0.0004 henicosanoic acid + 0.0004 lauric acid + 0.0004 lignocerate + 0.1915 linoleate + 0.0084 linolenate + 0.0004 margaric acid + 0.0004 mead acid + 0.0133 myristic acid + 0.0004 nervonic acid + 0.0004 nonadecylic acid + 0.1545 oleate + 0.0115 omega-3-arachidonic acid + 0.222 palmitate + 0.0219 palmitolate + 0.0004 pentadecylic acid + 0.0004 physeteric acid + 0.1498 stearate + 0.0025 stearidonic acid + 0.0004 tricosanoic acid + 0.0004 tridecylic acid + 0.0004 ximenic acid in the cytosol. Fatty acid pool formation and breakdown, no gene assigned.
- 0.00050186 prot_P22694 [extracellular] + pmet_HMR_0032 [cytosol] → 0.19 1,2-diacylglycerol-LD-TAG pool [cytosol] + 0.0014 1-acyl-PE pool [cytosol] + 0.0024 1-radyl-2-acyl-sn-glycero-3-phosphocholine [cytosol] + 0.0006 2-lysolecithin pool [cytosol] + 0.005 cholesterol [cytosol] + 0.34 cholesterol-ester pool [cytosol] + 0.0008 O-1-alk-1-enyl-2-acyl-sn-glycero-3-phosphoethanolamine [cytosol] + 0.0092 PC-LD pool [cytosol] + 0.0034 PE-LD pool [cytosol] + 0.0016 PI pool [cytosol] + 0.0002 PS-LD pool [cytosol] + 0.0004 SM pool [cytosol] + 0.44 TAG-LD pool [cytosol] + 0.005 fatty acid pool [cytosol]. (No2), encoded by PRKACB.
- 0.00050186 prot_P22612 [extracellular] + pmet_HMR_0032 [cytosol] → 0.19 1,2-diacylglycerol-LD-TAG pool [cytosol] + 0.0014 1-acyl-PE pool [cytosol] + 0.0024 1-radyl-2-acyl-sn-glycero-3-phosphocholine [cytosol] + 0.0006 2-lysolecithin pool [cytosol] + 0.005 cholesterol [cytosol] + 0.34 cholesterol-ester pool [cytosol] + 0.0008 O-1-alk-1-enyl-2-acyl-sn-glycero-3-phosphoethanolamine [cytosol] + 0.0092 PC-LD pool [cytosol] + 0.0034 PE-LD pool [cytosol] + 0.0016 PI pool [cytosol] + 0.0002 PS-LD pool [cytosol] + 0.0004 SM pool [cytosol] + 0.44 TAG-LD pool [cytosol] + 0.005 fatty acid pool [cytosol]. (No3), encoded by PRKACG.
- 1.634e-06 prot_P15090 [extracellular] + pmet_HMR_0032 [cytosol] → 0.19 1,2-diacylglycerol-LD-TAG pool [cytosol] + 0.0014 1-acyl-PE pool [cytosol] + 0.0024 1-radyl-2-acyl-sn-glycero-3-phosphocholine [cytosol] + 0.0006 2-lysolecithin pool [cytosol] + 0.005 cholesterol [cytosol] + 0.34 cholesterol-ester pool [cytosol] + 0.0008 O-1-alk-1-enyl-2-acyl-sn-glycero-3-phosphoethanolamine [cytosol] + 0.0092 PC-LD pool [cytosol] + 0.0034 PE-LD pool [cytosol] + 0.0016 PI pool [cytosol] + 0.0002 PS-LD pool [cytosol] + 0.0004 SM pool [cytosol] + 0.44 TAG-LD pool [cytosol] + 0.005 fatty acid pool [cytosol]. (No4), encoded by FABP4.
- 1.634e-06 prot_P62136 [extracellular] + pmet_HMR_0032 [cytosol] → 0.19 1,2-diacylglycerol-LD-TAG pool [cytosol] + 0.0014 1-acyl-PE pool [cytosol] + 0.0024 1-radyl-2-acyl-sn-glycero-3-phosphocholine [cytosol] + 0.0006 2-lysolecithin pool [cytosol] + 0.005 cholesterol [cytosol] + 0.34 cholesterol-ester pool [cytosol] + 0.0008 O-1-alk-1-enyl-2-acyl-sn-glycero-3-phosphoethanolamine [cytosol] + 0.0092 PC-LD pool [cytosol] + 0.0034 PE-LD pool [cytosol] + 0.0016 PI pool [cytosol] + 0.0002 PS-LD pool [cytosol] + 0.0004 SM pool [cytosol] + 0.44 TAG-LD pool [cytosol] + 0.005 fatty acid pool [cytosol]. (No5), encoded by PPP1CA.
- 1.634e-06 prot_P36873 [extracellular] + pmet_HMR_0032 [cytosol] → 0.19 1,2-diacylglycerol-LD-TAG pool [cytosol] + 0.0014 1-acyl-PE pool [cytosol] + 0.0024 1-radyl-2-acyl-sn-glycero-3-phosphocholine [cytosol] + 0.0006 2-lysolecithin pool [cytosol] + 0.005 cholesterol [cytosol] + 0.34 cholesterol-ester pool [cytosol] + 0.0008 O-1-alk-1-enyl-2-acyl-sn-glycero-3-phosphoethanolamine [cytosol] + 0.0092 PC-LD pool [cytosol] + 0.0034 PE-LD pool [cytosol] + 0.0016 PI pool [cytosol] + 0.0002 PS-LD pool [cytosol] + 0.0004 SM pool [cytosol] + 0.44 TAG-LD pool [cytosol] + 0.005 fatty acid pool [cytosol]. (No6), encoded by PPP1CC.
- 1.634e-06 prot_P62140 [extracellular] + pmet_HMR_0032 [cytosol] → 0.19 1,2-diacylglycerol-LD-TAG pool [cytosol] + 0.0014 1-acyl-PE pool [cytosol] + 0.0024 1-radyl-2-acyl-sn-glycero-3-phosphocholine [cytosol] + 0.0006 2-lysolecithin pool [cytosol] + 0.005 cholesterol [cytosol] + 0.34 cholesterol-ester pool [cytosol] + 0.0008 O-1-alk-1-enyl-2-acyl-sn-glycero-3-phosphoethanolamine [cytosol] + 0.0092 PC-LD pool [cytosol] + 0.0034 PE-LD pool [cytosol] + 0.0016 PI pool [cytosol] + 0.0002 PS-LD pool [cytosol] + 0.0004 SM pool [cytosol] + 0.44 TAG-LD pool [cytosol] + 0.005 fatty acid pool [cytosol]. (No7), encoded by PPP1CB.
- fatty acid-LD-TG2 pool (liver tissue) → 0.0001 (10Z)-heptadecenoic acid + 0.0001 (11Z,14Z)-eicosadienoic acid + 0.0001 (11Z,14Z,17Z)-eicosatrienoic acid + 0.0001 (13Z)-eicosenoic acid + 0.0001 (13Z)-octadecenoic acid + 0.0001 (13Z,16Z)-docosadienoic acid + 0.0016 (4Z,7Z,10Z,13Z,16Z)-DPA + 0.0001 (6Z,9Z)-octadecadienoic acid + 0.0001 (6Z,9Z,12Z,15Z,18Z)-TPA + 0.0001 (6Z,9Z,12Z,15Z,18Z,21Z)-THA + 0.0001 (7Z)-octadecenoic acid + 0.0001 (7Z)-tetradecenoic acid + 0.0001 (9E)-tetradecenoic acid + 0.0001 (9Z,12Z,15Z,18Z)-TTA + 0.0001 (9Z,12Z,15Z,18Z,21Z)-TPA + 0.0001 10,13,16,19-docosatetraenoic acid + 0.0001 10,13,16-docosatriynoic acid + 0.0001 12,15,18,21-tetracosatetraenoic acid + 0.0001 13,16,19-docosatrienoic acid + 0.0001 7-palmitoleic acid + 0.0001 8,11-eicosadienoic acid + 0.0001 9-eicosenoic acid + 0.0001 9-heptadecylenic acid + 0.0032 adrenic acid + 0.0521 arachidonate + 0.0001 behenic acid + 0.0001 cerotic acid + 0.0001 cis-cetoleic acid + 0.0001 cis-erucic acid + 0.0001 cis-gondoic acid + 0.0217 cis-vaccenic acid + 0.0081 DHA + 0.0023 dihomo-gamma-linolenate + 0.0018 DPA + 0.0001 eicosanoate + 0.0001 elaidate + 0.0003 EPA + 0.003 gamma-linolenate + 0.0001 henicosanoic acid + 0.0001 lauric acid + 0.0001 lignocerate + 0.281 linoleate + 0.0119 linolenate + 0.0001 margaric acid + 0.0001 mead acid + 0.0024 myristic acid + 0.0001 nervonic acid + 0.0001 nonadecylic acid + 0.4226 oleate + 0.0001 omega-3-arachidonic acid + 0.12 palmitate + 0.0229 palmitolate + 0.0001 pentadecylic acid + 0.0001 physeteric acid + 0.0384 stearate + 0.0025 stearidonic acid + 0.0001 tricosanoic acid + 0.0001 tridecylic acid + 0.0001 ximenic acid in the cytosol. HMR_0686, no gene assigned.
- fatty acid-LD-TG3 pool (liver tissue) → 0.0001 (10Z)-heptadecenoic acid + 0.0001 (11Z,14Z)-eicosadienoic acid + 0.0001 (11Z,14Z,17Z)-eicosatrienoic acid + 0.0001 (13Z)-eicosenoic acid + 0.0001 (13Z)-octadecenoic acid + 0.0001 (13Z,16Z)-docosadienoic acid + 0.0011 (4Z,7Z,10Z,13Z,16Z)-DPA + 0.0001 (6Z,9Z)-octadecadienoic acid + 0.0001 (6Z,9Z,12Z,15Z,18Z)-TPA + 0.0001 (6Z,9Z,12Z,15Z,18Z,21Z)-THA + 0.0001 (7Z)-octadecenoic acid + 0.0001 (7Z)-tetradecenoic acid + 0.0001 (9E)-tetradecenoic acid + 0.0001 (9Z,12Z,15Z,18Z)-TTA + 0.0001 (9Z,12Z,15Z,18Z,21Z)-TPA + 0.0001 10,13,16,19-docosatetraenoic acid + 0.0001 10,13,16-docosatriynoic acid + 0.0001 12,15,18,21-tetracosatetraenoic acid + 0.0001 13,16,19-docosatrienoic acid + 0.0001 7-palmitoleic acid + 0.0001 8,11-eicosadienoic acid + 0.0001 9-eicosenoic acid + 0.0001 9-heptadecylenic acid + 0.0022 adrenic acid + 0.0264 arachidonate + 0.0001 behenic acid + 0.0001 cerotic acid + 0.0001 cis-cetoleic acid + 0.0001 cis-erucic acid + 0.0001 cis-gondoic acid + 0.0194 cis-vaccenic acid + 0.0221 DHA + 0.0141 dihomo-gamma-linolenate + 0.0038 DPA + 0.0001 eicosanoate + 0.0001 elaidate + 0.0035 EPA + 0.0081 gamma-linolenate + 0.0001 henicosanoic acid + 0.0001 lauric acid + 0.0001 lignocerate + 0.278 linoleate + 0.0023 linolenate + 0.0001 margaric acid + 0.0001 mead acid + 0.003 myristic acid + 0.0001 nervonic acid + 0.0001 nonadecylic acid + 0.4519 oleate + 0.0001 omega-3-arachidonic acid + 0.0849 palmitate + 0.014 palmitolate + 0.0001 pentadecylic acid + 0.0001 physeteric acid + 0.0584 stearate + 0.0026 stearidonic acid + 0.0001 tricosanoic acid + 0.0001 tridecylic acid + 0.0001 ximenic acid in the cytosol. HMR_0687, no gene assigned.
- fatty acid-LD-PE pool (liver tissue) → 0.0005 (10Z)-heptadecenoic acid + 0.0005 (11Z,14Z)-eicosadienoic acid + 0.0005 (11Z,14Z,17Z)-eicosatrienoic acid + 0.0005 (13Z)-eicosenoic acid + 0.0005 (13Z)-octadecenoic acid + 0.0005 (13Z,16Z)-docosadienoic acid + 0.0052 (4Z,7Z,10Z,13Z,16Z)-DPA + 0.0005 (6Z,9Z)-octadecadienoic acid + 0.0005 (6Z,9Z,12Z,15Z,18Z)-TPA + 0.0005 (6Z,9Z,12Z,15Z,18Z,21Z)-THA + 0.0005 (7Z)-octadecenoic acid + 0.0005 (7Z)-tetradecenoic acid + 0.0005 (9E)-tetradecenoic acid + 0.0005 (9Z,12Z,15Z,18Z)-TTA + 0.0005 (9Z,12Z,15Z,18Z,21Z)-TPA + 0.0005 10,13,16,19-docosatetraenoic acid + 0.0005 10,13,16-docosatriynoic acid + 0.0005 12,15,18,21-tetracosatetraenoic acid + 0.0005 13,16,19-docosatrienoic acid + 0.0005 7-palmitoleic acid + 0.0005 8,11-eicosadienoic acid + 0.0005 9-eicosenoic acid + 0.0005 9-heptadecylenic acid + 0.0007 adrenic acid + 0.2125 arachidonate + 0.0005 behenic acid + 0.0005 cerotic acid + 0.0005 cis-cetoleic acid + 0.0005 cis-erucic acid + 0.0005 cis-gondoic acid + 0.0285 cis-vaccenic acid + 0.0459 DHA + 0.0411 dihomo-gamma-linolenate + 0.0067 DPA + 0.0005 eicosanoate + 0.0005 elaidate + 0.0221 EPA + 0.0011 gamma-linolenate + 0.0005 henicosanoic acid + 0.0005 lauric acid + 0.0005 lignocerate + 0.1312 linoleate + 0.0166 linolenate + 0.0005 margaric acid + 0.0005 mead acid + 0.0319 myristic acid + 0.0005 nervonic acid + 0.0005 nonadecylic acid + 0.0619 oleate + 0.0163 omega-3-arachidonic acid + 0.1243 palmitate + 0.0327 palmitolate + 0.0005 pentadecylic acid + 0.0005 physeteric acid + 0.1983 stearate + 0.0025 stearidonic acid + 0.0005 tricosanoic acid + 0.0005 tridecylic acid + 0.0005 ximenic acid in the cytosol. HMR_0689, no gene assigned.
- fatty acid-LD-PS pool (liver tissue) → 0.0005 (10Z)-heptadecenoic acid + 0.0005 (11Z,14Z)-eicosadienoic acid + 0.0005 (11Z,14Z,17Z)-eicosatrienoic acid + 0.0005 (13Z)-eicosenoic acid + 0.0005 (13Z)-octadecenoic acid + 0.0005 (13Z,16Z)-docosadienoic acid + 0.0055 (4Z,7Z,10Z,13Z,16Z)-DPA + 0.0005 (6Z,9Z)-octadecadienoic acid + 0.0005 (6Z,9Z,12Z,15Z,18Z)-TPA + 0.0005 (6Z,9Z,12Z,15Z,18Z,21Z)-THA + 0.0005 (7Z)-octadecenoic acid + 0.0005 (7Z)-tetradecenoic acid + 0.0005 (9E)-tetradecenoic acid + 0.0005 (9Z,12Z,15Z,18Z)-TTA + 0.0005 (9Z,12Z,15Z,18Z,21Z)-TPA + 0.0005 10,13,16,19-docosatetraenoic acid + 0.0005 10,13,16-docosatriynoic acid + 0.0005 12,15,18,21-tetracosatetraenoic acid + 0.0005 13,16,19-docosatrienoic acid + 0.0005 7-palmitoleic acid + 0.0005 8,11-eicosadienoic acid + 0.0005 9-eicosenoic acid + 0.0005 9-heptadecylenic acid + 0.0043 adrenic acid + 0.2005 arachidonate + 0.0005 behenic acid + 0.0005 cerotic acid + 0.0005 cis-cetoleic acid + 0.0005 cis-erucic acid + 0.0005 cis-gondoic acid + 0.0131 cis-vaccenic acid + 0.0931 DHA + 0.0089 dihomo-gamma-linolenate + 0.0329 DPA + 0.0005 eicosanoate + 0.0005 elaidate + 0.0286 EPA + 0.0011 gamma-linolenate + 0.0005 henicosanoic acid + 0.0005 lauric acid + 0.0005 lignocerate + 0.0177 linoleate + 0.0035 linolenate + 0.0005 margaric acid + 0.0005 mead acid + 0.0055 myristic acid + 0.0005 nervonic acid + 0.0005 nonadecylic acid + 0.0323 oleate + 0.0174 omega-3-arachidonic acid + 0.0337 palmitate + 0.0058 palmitolate + 0.0005 pentadecylic acid + 0.0005 physeteric acid + 0.4731 stearate + 0.0025 stearidonic acid + 0.0005 tricosanoic acid + 0.0005 tridecylic acid + 0.0005 ximenic acid in the cytosol. HMR_0690, no gene assigned.
- fatty acid-LD-PI pool (liver tissue) → 0.0005 (10Z)-heptadecenoic acid + 0.0005 (11Z,14Z)-eicosadienoic acid + 0.0005 (11Z,14Z,17Z)-eicosatrienoic acid + 0.0005 (13Z)-eicosenoic acid + 0.0005 (13Z)-octadecenoic acid + 0.0005 (13Z,16Z)-docosadienoic acid + 0.0124 (4Z,7Z,10Z,13Z,16Z)-DPA + 0.0005 (6Z,9Z)-octadecadienoic acid + 0.0005 (6Z,9Z,12Z,15Z,18Z)-TPA + 0.0005 (6Z,9Z,12Z,15Z,18Z,21Z)-THA + 0.0005 (7Z)-octadecenoic acid + 0.0005 (7Z)-tetradecenoic acid + 0.0005 (9E)-tetradecenoic acid + 0.0005 (9Z,12Z,15Z,18Z)-TTA + 0.0005 (9Z,12Z,15Z,18Z,21Z)-TPA + 0.0005 10,13,16,19-docosatetraenoic acid + 0.0005 10,13,16-docosatriynoic acid + 0.0005 12,15,18,21-tetracosatetraenoic acid + 0.0005 13,16,19-docosatrienoic acid + 0.0005 7-palmitoleic acid + 0.0005 8,11-eicosadienoic acid + 0.0005 9-eicosenoic acid + 0.0005 9-heptadecylenic acid + 0.0031 adrenic acid + 0.2118 arachidonate + 0.0005 behenic acid + 0.0005 cerotic acid + 0.0005 cis-cetoleic acid + 0.0005 cis-erucic acid + 0.0005 cis-gondoic acid + 0.0266 cis-vaccenic acid + 0.0269 DHA + 0.0228 dihomo-gamma-linolenate + 0.0101 DPA + 0.0005 eicosanoate + 0.0005 elaidate + 0.0043 EPA + 0.0012 gamma-linolenate + 0.0005 henicosanoic acid + 0.0005 lauric acid + 0.0005 lignocerate + 0.0678 linoleate + 0.0019 linolenate + 0.0005 margaric acid + 0.0005 mead acid + 0.0056 myristic acid + 0.0005 nervonic acid + 0.0005 nonadecylic acid + 0.136 oleate + 0.0179 omega-3-arachidonic acid + 0.0678 palmitate + 0.0053 palmitolate + 0.0005 pentadecylic acid + 0.0005 physeteric acid + 0.3553 stearate + 0.0027 stearidonic acid + 0.0005 tricosanoic acid + 0.0005 tridecylic acid + 0.0005 ximenic acid in the cytosol. HMR_0691, no gene assigned.
- 4(R)-hydroxy-dodec-(6Z)-enoate + CoA → (2E)-dodecenoyl-CoA + H+ + O2 in the mitochondria. HMR_1185, no gene assigned.
- 4(S)-hydroxy-dodec-(6Z)-enoate + CoA → (2E)-dodecenoyl-CoA + H+ + O2 in the mitochondria. HMR_1227, no gene assigned.
- HDL remnant → 2 apoA1 + 30 H+ + 90 PC-LD pool + 25 PE-LD pool + 30 PS-LD pool + 75 SM pool in the lysosome. HMR_5233, no gene assigned.
- LDL remnant → 25 2-lysolecithin pool + apoB100 + 110 CDP-diacylglycerol-LD-PI pool + 220 H+ + 425 PC-LD pool + 30 PE-LD pool + 160 SM pool in the lysosome. HMR_5238, no gene assigned.
- VLDL remnant → 165 2-lysolecithin pool + apoB100 + 7 apoE + 500 cholesterol + 1645 cholesterol-ester pool + H+ + 2165 PC-LD pool + 185 PE-LD pool + PI pool + 755 SM pool in the lysosome. HMR_5243, no gene assigned.
- cholesterol-ester pool → 0.0004 cholesterol-ester-10,13,16,19-docosa + 0.0004 cholesterol-ester-10,13,16-docosa + 0.0004 cholesterol-ester-10-hepta + 0.0004 cholesterol-ester-11,14,17-eico + 0.0004 cholesterol-ester-11,14-eicosa + 0.0004 cholesterol-ester-11-docose + 0.0004 cholesterol-ester-11-eico + 0.0004 cholesterol-ester-12,15,18,21-tetracosa + 0.0004 cholesterol-ester-13,16,19-doco + 0.0004 cholesterol-ester-13,16-docosa + 0.0004 cholesterol-ester-13-docose + 0.0004 cholesterol-ester-13-eicose + 0.0004 cholesterol-ester-13-octade + 0.0004 cholesterol-ester-15-tetra + 0.0278 cholesterol-ester-4,7,10,13,16,19-doco + 0.0038 cholesterol-ester-4,7,10,13,16-docosa + 0.0116 cholesterol-ester-5,8,11,14,17-eico + 0.0004 cholesterol-ester-5,8,11-eico + 0.0004 cholesterol-ester-5-tetra + 0.0004 cholesterol-ester-6,9,12,15,18,21-tetra + 0.0004 cholesterol-ester-6,9,12,15,18-tetraco + 0.0025 cholesterol-ester-6,9,12,15-octa + 0.0004 cholesterol-ester-6,9-octa + 0.0059 cholesterol-ester-7,10,13,16,19-docosa + 0.0014 cholesterol-ester-7,10,13,16-docosa + 0.0004 cholesterol-ester-7-hexa + 0.0004 cholesterol-ester-7-octade + 0.0004 cholesterol-ester-7-tetrade + 0.0115 cholesterol-ester-8,11,14,17-eico + 0.0004 cholesterol-ester-8,11-eico + 0.0004 cholesterol-ester-9,12,15,18,21-tetra + 0.0004 cholesterol-ester-9,12,15,18-tetraco + 0.0004 cholesterol-ester-9-eicose + 0.0004 cholesterol-ester-9-heptade + 0.0004 cholesterol-ester-9-octa + 0.0004 cholesterol-ester-9-tetrade + 0.1083 cholesterol-ester-arach + 0.025 cholesterol-ester-cis-vac + 0.0215 cholesterol-ester-dihomo-gamma + 0.0004 cholesterol-ester-docosa + 0.0004 cholesterol-ester-eico + 0.0029 cholesterol-ester-gamma-lin + 0.0004 cholesterol-ester-heneico + 0.0004 cholesterol-ester-hepta + 0.0004 cholesterol-ester-hexacosa + 0.0004 cholesterol-ester-hexecose + 0.0004 cholesterol-ester-laur + 0.1915 cholesterol-ester-lin + 0.0084 cholesterol-ester-linolen + 0.0133 cholesterol-ester-myrist + 0.0004 cholesterol-ester-nanode + 0.1545 cholesterol-ester-ol + 0.222 cholesterol-ester-palm + 0.0219 cholesterol-ester-palmn + 0.0004 cholesterol-ester-penta + 0.1498 cholesterol-ester-stea + 0.0004 cholesterol-ester-tetraco + 0.0004 cholesterol-ester-trico + 0.0004 cholesterol-ester-tridec in the lysosome. cholesterol-ester pool formation and breakdown, no gene assigned.